Path2Models BMID000000140545: Glycolysis / Gluconeogenesis
Organism: Haloferax volcanii (strain ATCC 29605 / DSM 3757 / JCM 8879 / NBRC 14742 / NCIMB 2012 / VKM B-1768 / DS2)
42 reactions and 78 genes.
The model assigns no subsystems; reactions are grouped by the KEGG pathway of their KEGG reaction, so a group may be only a fragment of its pathway. Arrows are two-way because the pipeline did not curate directions.

- D-fructofuranose 1,6-bisphosphate(4-) <-> D-glyceraldehyde 3-phosphate + glycerone phosphate in the intracellular. D-fructose-1,6-bisphosphate D-glyceraldehyde-3-phosphate-lyase (glycerone-phosphate-forming) (EC 4.1.2.13), encoded by HVO_RS08490 or fba or HVO_RS14820 or MetaCyc_GCOK_1498_MONOMER.
- glycerone phosphate <-> D-glyceraldehyde 3-phosphate in the intracellular. D-glyceraldehyde-3-phosphate aldose-ketose-isomerase (EC 5.3.1.1), encoded by tpiA or HVO_RS14815 or MetaCyc_GCOK_1305_MONOMER or MetaCyc_GCOK_2106_MONOMER.
- H(+) + NADH(2-) + 3-phosphonato-D-glyceroyl phosphate(4-) <-> D-glyceraldehyde 3-phosphate + NAD(+) + phosphate in the intracellular. D-glyceraldehyde-3-phosphate:NAD+ oxidoreductase (phosphorylating) (EC 1.2.1.12, 1.2.1.13, 1.2.1.59), encoded by HVO_RS07010 or gap or MetaCyc_GCOK_487_MONOMER.
- H(+) + 3-phosphonato-D-glyceroyl phosphate(4-) + NADPH <-> NADP(+) + D-glyceraldehyde 3-phosphate + phosphate in the intracellular. D-glyceraldehyde-3-phosphate:NADP+ oxidoreductase (phosphorylating) (EC 1.2.1.13, 1.2.1.59), encoded by HVO_RS07010 or gap or MetaCyc_GCOK_484_MONOMER.
- 2 H(+) + 3-phospho-D-glycerate + 2 reduced ferredoxin <-> 2 oxidized ferredoxin + H2O + D-glyceraldehyde 3-phosphate in the intracellular. D-glyceraldehyde-3-phosphate:ferredoxin oxidoreductase (EC 1.2.7.5, 1.2.7.6), encoded by HVO_RS15205 or HVO_RS01200 or HVO_RS01245.
- H2O + NADP(+) + D-glyceraldehyde 3-phosphate <-> 2 H(+) + 3-phospho-D-glycerate + NADPH in the intracellular. D-glyceraldehyde 3-phosphate:NADP+ oxidoreductase (EC 1.2.1.9), encoded by HVO_RS15205 or HVO_RS01200 or HVO_RS01245.
- 3-phospho-D-glycerate <-> 2-phospho-D-glycerate in the intracellular. 2-Phospho-D-glycerate 2,3-phosphomutase (EC 5.4.2.1, 5.4.2.4), encoded by HVO_RS05240 or HVO_RS05620 or gpmI or MetaCyc_GCOK_192_MONOMER or MetaCyc_GCOK_114_MONOMER or MetaCyc_GCOK_2519_MONOMER.
- H2O + phosphoenolpyruvate <-> 2-phospho-D-glycerate in the intracellular. 2-phospho-D-glycerate hydro-lyase (phosphoenolpyruvate-forming) (EC 4.2.1.11), encoded by eno or MetaCyc_GCOK_2778_MONOMER.
- 3-phosphonato-D-glyceroyl phosphate(4-) + ADP <-> 3-phospho-D-glycerate + ATP in the intracellular. ATP:3-phospho-D-glycerate 1-phosphotransferase (EC 2.7.2.3), encoded by HVO_RS07025 or MetaCyc_GCOK_2310_MONOMER or MetaCyc_GCOK_486_MONOMER.
- H(+) + CO(2) + reduced ferredoxin + acetyl-CoA(4-) <-> CoA + oxidized ferredoxin + pyruvate in the intracellular. pyruvate:ferredoxin 2-oxidoreductase (CoA-acetylating) (EC 1.2.7.-, 1.2.7.1), encoded by HVO_RS07905 or HVO_RS07915 or HVO_RS07920 or HVO_RS15330 or HVO_RS17230 or HVO_RS17235 or pdhA or HVO_RS19010 or HVO_RS19015 or lpdA or MetaCyc_GCOK_1309_MONOMER or MetaCyc_GCOK_1310_MONOMER.
- H(+) + H(+) + pyruvate + Thiamine diphosphate <-> CO(2) + 2-Hydroxyethyl-ThPP in the intracellular. pyruvate:thiamin diphosphate acetaldehydetransferase (decarboxylating) (EC 1.2.4.1, 2.2.1.6, 4.1.1.1), encoded by HVO_RS07915 or HVO_RS07920 or HVO_RS15330 or HVO_RS17230 or HVO_RS17235 or pdhA or HVO_RS19010 or ilvN or ilvB or HVO_RS04205 or HVO_RS07905 or HVO_RS19015 or lpdA.
- H(+) + [Dihydrolipoyllysine-residue acetyltransferase] S-acetyldihydrolipoyllysine + Thiamine diphosphate <-> 2-Hydroxyethyl-ThPP + Enzyme N6-(lipoyl)lysine in the intracellular. R03270 (EC 1.2.4.1), encoded by HVO_RS07915 or HVO_RS07920 or HVO_RS15330 or HVO_RS17230 or HVO_RS17235 or pdhA or HVO_RS19010 or HVO_RS07905 or HVO_RS19015 or lpdA.
- H(+) + NADH(2-) + Enzyme N6-(lipoyl)lysine <-> dihydrolipoylprotein + NAD(+) in the intracellular. enzyme N6-(dihydrolipoyl)lysine:NAD+ oxidoreductase (EC 1.8.1.4), encoded by lpdA or HVO_RS08950 or HVO_RS08955 or HVO_RS10980 or HVO_RS10985 or HVO_RS07905 or HVO_RS07915 or HVO_RS07920 or HVO_RS15330 or HVO_RS17230 or HVO_RS17235 or pdhA or HVO_RS19010 or HVO_RS19015.
- dihydrolipoylprotein + acetyl-CoA(4-) <-> CoA + [Dihydrolipoyllysine-residue acetyltransferase] S-acetyldihydrolipoyllysine in the intracellular. acetyl-CoA:enzyme N6-(dihydrolipoyl)lysine S-acetyltransferase (EC 2.3.1.12), encoded by HVO_RS07905 or HVO_RS19015 or HVO_RS07915 or HVO_RS07920 or HVO_RS15330 or HVO_RS17230 or HVO_RS17235 or pdhA or HVO_RS19010 or lpdA.
- H2O + acetaldehyde + NAD(+) <-> 2 H(+) + NADH(2-) + acetate in the intracellular. Acetaldehyde:NAD+ oxidoreductase (EC 1.17.1.4, 1.2.1.18, 1.2.1.19, 1.2.1.21, 1.2.1.22, 1.2.1.24, 1.2.1.28, 1.2.1.3, 1.2.1.31, 1.2.1.32, 1.2.1.36, 1.2.1.39, 1.2.1.41, 1.2.1.46, 1.2.1.47, 1.2.1.48, 1.2.1.5, 1.2.1.69, 1.2.1.8, 1.5.1.12), encoded by HVO_RS10415 or xacF or xacF or HVO_RS01795 or MetaCyc_GCOK_3757_MONOMER or MetaCyc_GCOK_4026_MONOMER or MetaCyc_GCOK_3534_MONOMER.
- diphosphate(3-) + AMP + acetyl-CoA(4-) <-> CoA + acetate + ATP in the intracellular. Acetate:CoA ligase (AMP-forming) (EC 6.2.1.1), encoded by acs or HVO_RS10640 or HVO_RS12320 or acs or MetaCyc_GCOK_1004_MONOMER or MetaCyc_GCOK_1590_MONOMER.
- H2O + NADP(+) + acetaldehyde <-> 2 H(+) + acetate + NADPH in the intracellular. Acetaldehyde:NADP+ oxidoreductase (EC 1.2.1.3, 1.2.1.4, 1.2.1.5), encoded by HVO_RS10415 or xacF or xacF or HVO_RS01795.
- CoA + acetate + ATP <-> acetyl-CoA(4-) + ADP + phosphate in the intracellular. Acetate:CoA ligase (ADP-forming) (EC 6.2.1.13), encoded by acs or HVO_RS10640 or HVO_RS12320 or acs or MetaCyc_GCOK_1004_MONOMER or MetaCyc_GCOK_1590_MONOMER.
- H(+) + NADH(2-) + acetaldehyde <-> ethanol + NAD(+) in the intracellular. ethanol:NAD+ oxidoreductase (EC 1.1.1.1, 1.1.1.6, 1.1.1.71, 1.1.1.78), encoded by HVO_RS16395 or MetaCyc_GCOK_2431_MONOMER or MetaCyc_GCOK_2470_MONOMER.
- H(+) + NADPH + acetaldehyde <-> ethanol + NADP(+) in the intracellular. Ethanol:NADP+ oxidoreductase (EC 1.1.1.1, 1.1.1.184, 1.1.1.191, 1.1.1.2, 1.1.1.21, 1.1.1.215, 1.1.1.263, 1.1.1.265, 1.1.1.283, 1.1.1.71, 1.1.1.72, 1.1.1.79, 1.1.1.91), encoded by HVO_RS16395.
- 2 H(+) + 2 ferrocytochrome c + acetaldehyde <-> 2 ferricytochrome c + ethanol in the intracellular. ethanol:cytochrome c oxidoreductase (EC 1.1.2.8), encoded by HVO_RS16395.
- 2 H(+) + 2 a reduced cytochrome cL + acetaldehyde <-> ethanol + 2 Cytochrome cL in the intracellular. ethanol:cytochrome c oxidoreductase (EC 1.1.2.7), encoded by HVO_RS16395.
- H(+) + NADH(2-) + pyruvate <-> (S)-lactate + NAD(+) in the intracellular. (S)-Lactate:NAD+ oxidoreductase (EC 1.1.1.27), encoded by HVO_RS05745 or MetaCyc_GCOK_218_MONOMER.
- CO(2) + ADP + phosphoenolpyruvate <-> ATP + oxaloacetate in the intracellular. ATP:oxaloacetate carboxy-lyase (transphosphorylating;phosphoenolpyruvate-forming) (EC 4.1.1.49), encoded by ppc.
- H(+) + oxaloacetate + GTP <-> CO(2) + GDP(2-) + phosphoenolpyruvate in the intracellular. GTP:oxaloacetate carboxy-lyase (adding GTP;phosphoenolpyruvate-forming) (EC 4.1.1.32), encoded by ppc.
- H(+) + CO(2) + phosphoenolpyruvate + IDP <-> ITP(3-) + oxaloacetate in the intracellular. ITP:oxaloacetate carboxy-lyase (adding ITP; phosphoenolpyruvate-forming) (EC 4.1.1.32, 4.1.1.49), encoded by ppc.
- pyruvate + ATP <-> H(+) + ADP + phosphoenolpyruvate in the intracellular. ATP:pyruvate 2-O-phosphotransferase (EC 2.7.1.40), encoded by pyk or ndk or ppsA or MetaCyc_GCOK_809_MONOMER.
- H2O + D-fructofuranose 1,6-bisphosphate(4-) <-> beta-D-fructofuranose 6-phosphate(2-) + phosphate in the intracellular. D-Fructose-1,6-bisphosphate 1-phosphohydrolase (EC 3.1.3.11), encoded by HVO_RS11680 or MetaCyc_GCOK_1450_MONOMER or MetaCyc_GCOK_2132_MONOMER or MetaCyc_GCOK_2863_MONOMER.
- beta-D-fructofuranose 6-phosphate(2-) <-> alpha-D-glucose 6-phosphate(2-) in the intracellular. alpha-D-Glucose 6-phosphate ketol-isomerase (EC 5.3.1.9), encoded by HVO_RS14135 or MetaCyc_GCOK_1966_MONOMER.
- alpha-D-glucose 6-phosphate(2-) <-> alpha-D-glucose 1-phosphate(2-) in the intracellular. alpha-D-Glucose 1-phosphate 1,6-phosphomutase (EC 5.4.2.10, 5.4.2.2, 5.4.2.5, 5.4.2.6, 5.4.2.8), encoded by glmM or MetaCyc_GCOK_3622_MONOMER or MetaCyc_GCOK_203_MONOMER.
- alpha-D-glucose 6-phosphate(2-) <-> beta-D-glucose 6-phosphate(2-) in the intracellular. alpha-D-Glucose 6-phosphate ketol-isomerase (EC 5.1.3.15, 5.3.1.9), encoded by HVO_RS14135.
- beta-D-fructofuranose 6-phosphate(2-) <-> beta-D-glucose 6-phosphate(2-) in the intracellular. D-glucose-6-phosphate aldose-ketose-isomerase (EC 5.3.1.9), encoded by HVO_RS14135 or MetaCyc_GCOK_1966_MONOMER.
- H(+) + beta-D-glucose 6-phosphate(2-) + ADP <-> beta-D-glucose + ATP in the intracellular. ATP:beta-D-glucose 6-phosphotransferase (EC 2.7.1.1, 2.7.1.2), encoded by HVO_RS06645 or MetaCyc_GCOK_409_MONOMER.
- beta-D-glucose + an oligophosphate <-> an oligophosphate + beta-D-glucose 6-phosphate(2-) in the intracellular. Polyphosphate:D-glucose 6-phosphotransferase (EC 2.7.1.63), encoded by HVO_RS06645.
- an oligophosphate + alpha-D-glucose <-> an oligophosphate + alpha-D-glucose 6-phosphate(2-) in the intracellular. Polyphosphate:D-glucose 6-phosphotransferase (EC 2.7.1.63), encoded by HVO_RS06645.
- H(+) + alpha-D-glucose 6-phosphate(2-) + ADP <-> ATP + alpha-D-glucose in the intracellular. ATP:alpha-D-glucose 6-phosphotransferase (EC 2.7.1.1, 2.7.1.2), encoded by HVO_RS06645.
- H2O + alpha-D-glucose 6-phosphate(2-) <-> phosphate + alpha-D-glucose in the intracellular. alpha-D-Glucose 6-phosphate phosphohydrolase (EC 3.1.3.9), encoded by HVO_RS06645.
- H(+) + AMP + alpha-D-glucose 6-phosphate(2-) <-> ADP + alpha-D-glucose in the intracellular. ADP:D-glucose 6-phosphotransferase (EC 2.7.1.147), encoded by HVO_RS06645.
- beta-D-glucose <-> alpha-D-glucose in the intracellular. D-glucose 1-epimerase (EC 5.1.3.3), no gene assigned.
- H(+) + AMP + beta-D-glucose 6-phosphate(2-) <-> beta-D-glucose + ADP in the intracellular. ADP:D-glucose 6-phosphotransferase (EC 2.7.1.147), encoded by HVO_RS06645.
- H(+) + D-fructofuranose 1,6-bisphosphate(4-) + ADP <-> ATP + beta-D-fructofuranose 6-phosphate(2-) in the intracellular. ATP:D-fructose-6-phosphate 1-phosphotransferase (EC 2.7.1.11), encoded by HVO_RS11680 or MetaCyc_GCOK_1504_MONOMER.
- H(+) + AMP + D-fructofuranose 1,6-bisphosphate(4-) <-> ADP + beta-D-fructofuranose 6-phosphate(2-) in the intracellular. ADP:D-fructose-6-phosphate 1-phosphotransferase (EC 2.7.1.146), encoded by HVO_RS11680.